One subsystem of Achromobacter xylosoxidans GCA_008631215.1 (cristalzucsd/Achromobacter_xylosoxidans), a genome-scale metabolic model of Achromobacter xylosoxidans: 14 reactions and 12 genes.
The model file names no subsystems; reactions are grouped by the subsystem or pathway that their identifiers have in BiGG, VMH, KEGG or MetaCyc, so a group may be only a fragment of its pathway.

reaction | equation | compartment | EC | gene rule | PMID
Murein polymerizing transglycosylase | 2 Undecaprenyl-diphospho-N-acetylmuramoyl-(N-acetylglucosamine)-L-ala-D-glu-meso-2,6-diaminopimeloyl-D-ala-D-ala [cytoplasm] => 2 H+ [cytoplasm] + Two linked disacharide pentapeptide murein units (uncrosslinked, middle of chain) [periplasm] + 2 Undecaprenyl diphosphate [cytoplasm] | several | - | (G_KAA5922050__46__1 [KAA5922050.1] and G_KAA5920775__46__1 [KAA5920775.1]) or (G_KAA5924372__46__1 [KAA5924372.1] and G_KAA5922050__46__1 [KAA5922050.1]) or (G_KAA5925774__46__1 [KAA5925774.1] and G_KAA5922050__46__1 [KAA5922050.1]) or (G_KAA5922412__46__1 [KAA5922412.1] and G_KAA5922050__46__1 [KAA5922050.1]) | -
Murein polymerizing transglycosylase 2 (three linked units) | Two linked disacharide pentapeptide murein units (uncrosslinked, middle of chain) [periplasm] + Undecaprenyl-diphospho-N-acetylmuramoyl-(N-acetylglucosamine)-L-ala-D-glu-meso-2,6-diaminopimeloyl-D-ala-D-ala [cytoplasm] => H+ [cytoplasm] + Undecaprenyl diphosphate [cytoplasm] + Three linked disacharide pentapeptide murein units (uncrosslinked, middle of chain) [periplasm] | several | - | (G_KAA5922050__46__1 [KAA5922050.1] and G_KAA5920775__46__1 [KAA5920775.1]) or (G_KAA5924372__46__1 [KAA5924372.1] and G_KAA5922050__46__1 [KAA5922050.1]) or (G_KAA5925774__46__1 [KAA5925774.1] and G_KAA5922050__46__1 [KAA5922050.1]) or (G_KAA5922412__46__1 [KAA5922412.1] and G_KAA5922050__46__1 [KAA5922050.1]) | -
Murein crosslinking transpeptidase 1A:(A2pm->D-ala) (periplasm) | Three linked disacharide pentapeptide murein units (uncrosslinked, middle of chain) => Three disacharide linked murein units (pentapeptide crosslinked tetrapeptide (A2pm->D-ala) tetrapeptide corsslinked tetrapeptide (A2pm->D-ala)) (middle of chain) + 2 D-Alanine | periplasm | - | (G_KAA5922577__46__1 [KAA5922577.1] and G_KAA5922054__46__1 [KAA5922054.1] and G_KAA5924372__46__1 [KAA5924372.1]) or (G_KAA5922577__46__1 [KAA5922577.1] and G_KAA5922054__46__1 [KAA5922054.1] and G_KAA5922412__46__1 [KAA5922412.1]) | -
Murein D,D-carboxypeptidase (murein5px4px4p) (periplasm) | H2O + Three disacharide linked murein units (pentapeptide crosslinked tetrapeptide (A2pm->D-ala) tetrapeptide corsslinked tetrapeptide (A2pm->D-ala)) (middle of chain) => D-Alanine + Three disacharide linked murein units (tetrapeptide crosslinked tetrapeptide (A2pm->D-ala) & tetrapeptide corsslinked tetrapeptide (A2pm->D-ala)) (middle of chain) | periplasm | 3.4.16.4 | G_KAA5926515__46__1 [KAA5926515.1] or G_KAA5920519__46__1 [KAA5920519.1] or G_KAA5920519__46__1 [KAA5920519.1] or G_KAA5922577__46__1 [KAA5922577.1] or G_KAA5922480__46__1 [KAA5922480.1] | -
Murein D,D-carboxypeptidase (murein5p5p) (periplasm) | Two linked disacharide pentapeptide murein units (uncrosslinked, middle of chain) + H2O => Two linked disacharide pentapeptide and tetrapeptide murein units (uncrosslinked, middle of chain) + D-Alanine | periplasm | 3.4.16.4 | G_KAA5926515__46__1 [KAA5926515.1] or G_KAA5920519__46__1 [KAA5920519.1] or G_KAA5920519__46__1 [KAA5920519.1] or G_KAA5922577__46__1 [KAA5922577.1] or G_KAA5922480__46__1 [KAA5922480.1] | -
Murein D,D-carboxypeptidase (murein5p4p) (periplasm) | H2O + Two linked disacharide pentapeptide and tetrapeptide murein units (uncrosslinked, middle of chain) => Two linked disacharide tetrapeptide murein units (uncrosslinked, middle of chain) + D-Alanine | periplasm | 3.4.16.4 | G_KAA5926515__46__1 [KAA5926515.1] or G_KAA5920519__46__1 [KAA5920519.1] or G_KAA5920519__46__1 [KAA5920519.1] or G_KAA5922577__46__1 [KAA5922577.1] or G_KAA5922480__46__1 [KAA5922480.1] | -
Murein L,D-carboxypeptidase (murein4p4p) (periplasm) | H2O + Two linked disacharide tetrapeptide murein units (uncrosslinked, middle of chain) => D-Alanine + Two linked disacharide tetrapeptide and tripeptide murein units (uncrosslinked, middle of chain) | periplasm | 3.4.17.13 | G_KAA5926604__46__1 [KAA5926604.1] or G_KAA5924833__46__1 [KAA5924833.1] | -
Murein L,D-carboxypeptidase (murein4p3p) (periplasm) | H2O + Two linked disacharide tetrapeptide and tripeptide murein units (uncrosslinked, middle of chain) => Two linked disacharide tripeptide murein units (uncrosslinked, middle of chain) + D-Alanine | periplasm | 3.4.17.13 | G_KAA5926604__46__1 [KAA5926604.1] or G_KAA5924833__46__1 [KAA5924833.1] | -
Murein L,D-carboxypeptidase (murein5p5p) (periplasm) | Two linked disacharide pentapeptide murein units (uncrosslinked, middle of chain) + H2O => D-Alanyl-D-alanine + Two linked disacharide pentapeptide and tripeptide murein units (uncrosslinked, middle of chain) | periplasm | 3.4.17.13 | G_KAA5926604__46__1 [KAA5926604.1] or G_KAA5924833__46__1 [KAA5924833.1] | -
Murein D,D-carboxypeptidase (murein5p3p) (periplasm) | H2O + Two linked disacharide pentapeptide and tripeptide murein units (uncrosslinked, middle of chain) => D-Alanine + Two linked disacharide tetrapeptide and tripeptide murein units (uncrosslinked, middle of chain) | periplasm | 3.4.16.4 | G_KAA5926515__46__1 [KAA5926515.1] or G_KAA5920519__46__1 [KAA5920519.1] or G_KAA5920519__46__1 [KAA5920519.1] or G_KAA5922577__46__1 [KAA5922577.1] or G_KAA5922480__46__1 [KAA5922480.1] | -
Murein crosslinking transpeptidase 1A:(A2pm->D-ala) (periplasm) | Two linked disacharide pentapeptide murein units (uncrosslinked, middle of chain) => Two disacharide linked murein units, pentapeptide crosslinked tetrapeptide (A2pm->D-ala) (middle of chain) + D-Alanine | periplasm | - | (G_KAA5922577__46__1 [KAA5922577.1] and G_KAA5922054__46__1 [KAA5922054.1] and G_KAA5924372__46__1 [KAA5924372.1]) or (G_KAA5922577__46__1 [KAA5922577.1] and G_KAA5922054__46__1 [KAA5922054.1] and G_KAA5922412__46__1 [KAA5922412.1]) | -
Murein D,D-carboxypeptidase (murein5px4p) (periplasm) | H2O + Two disacharide linked murein units, pentapeptide crosslinked tetrapeptide (A2pm->D-ala) (middle of chain) => Two disacharide linked murein units, tetrapeptide corsslinked tetrapeptide (A2pm->D-ala) (middle of chain) + D-Alanine | periplasm | 3.4.16.4 | G_KAA5926515__46__1 [KAA5926515.1] or G_KAA5922480__46__1 [KAA5922480.1] or G_KAA5920519__46__1 [KAA5920519.1] or G_KAA5926515__46__1 [KAA5926515.1] or G_KAA5922480__46__1 [KAA5922480.1] or G_KAA5926515__46__1 [KAA5926515.1] or G_KAA5922480__46__1 [KAA5922480.1] | -
Murein L,D-carboxypeptidase (murein5px4p) (periplasm) | H2O + Two disacharide linked murein units, pentapeptide crosslinked tetrapeptide (A2pm->D-ala) (middle of chain) => Two disacharide linked murein units, tripeptide crosslinked tetrapeptide (A2pm->D-ala) (middle of chain) + D-Alanyl-D-alanine | periplasm | 3.4.17.13 | G_KAA5926604__46__1 [KAA5926604.1] or G_KAA5924833__46__1 [KAA5924833.1] | -
Murein L,D-carboxypeptidase (murein5px3p) (periplasm) | H2O + Two disacharide linked murein units, pentapeptide corsslinked tripeptide (A2pm->A2pm) (middle of chain) => D-Alanyl-D-alanine + Two disacharide linked murein units, tripeptide crosslinked tripeptide (A2pm->A2pm) (middle of chain) | periplasm | 3.4.17.13 | G_KAA5926604__46__1 [KAA5926604.1] or G_KAA5924833__46__1 [KAA5924833.1] | -

Subsystem: Murein Biosynthesis